A KEGG organism pathway
Organism: Synechococcus sp. WH 8109 (Prokaryotes > Bacteria > Cyanobacteriota > Synechococcus)
Genes are placed on KEGG's reference pathway by orthology. The organism may not use every step.

Reactions
- L-Alanine <=> D-Alanine (R00401, EC 5.1.1.1). Catalysed by alanine racemase: alr (Syncc8109_0349).
- D-Alanine => D-Alanyl-D-alanine. ATP + 2 D-Alanine <=> ADP + Orthophosphate + D-Alanyl-D-alanine (R01150, EC 6.3.2.4). Catalysed by D-alanine-D-alanine ligase: ddlB (Syncc8109_1877).
- D-Glutamine => D-Glutamate. D-Glutamine + H2O <=> D-Glutamate + Ammonia (R01579, EC 3.5.1.2). Catalysed by phosphoribosylformylglycinamidine synthase subunit PurQ / glutaminase: purQ_(purL (Syncc8109_0826).
- D-Glutamate => UDP-N-acetylmuramoyl-L-alanyl-D-glutamate. ATP + UDP-N-acetylmuramoyl-L-alanine + D-Glutamate <=> ADP + Orthophosphate + UDP-N-acetylmuramoyl-L-alanyl-D-glutamate (R02783, EC 6.3.2.9). Catalysed by UDP-N-acetylmuramoylalanine--D-glutamate ligase: murD (Syncc8109_2236).
- D-Glutamate => N-Acetyl-D-glutamate. D-Glutamate + Acetyl-CoA <=> N-Acetyl-D-glutamate + CoA (R13096, EC 2.3.1.-). Catalysed by D-glutamate N-acetyltransferase: Syncc8109_1874.
- N-Acetyl-D-glutamate <=> N-Acetyl-L-glutamate (R13097, EC 5.1.1.25). Catalysed by L-Ala-D/L-Glu epimerase / N-acetyl-D-glutamate racemase: Syncc8109_1875.
- L-Glutamate <=> D-Glutamate (R00260, EC 5.1.1.3). Catalysed by glutamate racemase: murI (Syncc8109_1552).
- LL-2,6-Diaminoheptanedioate <=> meso-2,6-Diaminoheptanedioate (R02735, EC 5.1.1.7). Catalysed by diaminopimelate epimerase: dapF (Syncc8109_1287).
- meso-2,6-Diaminoheptanedioate => L-Lysine. meso-2,6-Diaminoheptanedioate <=> L-Lysine + CO2 (R00451, EC 4.1.1.20). Catalysed by diaminopimelate decarboxylase: lysA (Syncc8109_0998).

The pathway described above: D-Amino acid metabolism - Synechococcus sp. WH 8109
KEGG pathway syh00470
Class: Metabolism > Metabolism of other amino acids
